One subsystem of 544581.4 (emmamglass/ProbioticsAndWomensHealth), a genome-scale metabolic model of Actinomyces johnsonii: 5 reactions and 6 genes.
The model file names no subsystems; reactions are grouped by the subsystem or pathway that their identifiers have in BiGG, VMH, KEGG or MetaCyc, so a group may be only a fragment of its pathway.
The model names genes by KEGG entries, such as pstg:E8M01_18255. These are probably homologs, not this organism's own genes.

1. nitrosobenzene:NADP+ oxidoreductase, EC 1.7.1.-
   Nitrobenzol + NADPH + H+ <=> Nitrosobenzene + H2O + NADP  (cytosol)
   Genes: ag:AAK26512

2. hydroxylaminobenzene:NADP+ oxidoreductase, EC 1.7.1.-
   NADPH + H+ + Nitrosobenzene <=> N-Hydroxyarylamine + NADP  (cytosol)
   Genes: ag:AAK26512

3. vanillin:NAD oxidoreductase, EC 1.2.1.67
   Vanillin + H2O + NAD <=> Vanillate + NADH + 2 H+  (cytosol)
   Genes: pstg:E8M01_18255 or phr:C6569_00880

4. Acylamide aminohydrolase, EC 3.5.1.4
   Benzamide + H2O => NH3 + Benzoate  (cytosol)
   Genes: vei:Veis_0353 or lagg:B0E33_10030

5. Benzoyl phosphate phosphohydrolase, EC 3.6.1.7
   Benzoyl phosphate + H2O => Phosphate + H+ + Benzoate  (cytosol)
   Genes: avc:NCTC10951_00164

Subsystem: Aminobenzoate degradation